Pantothenate and CoA Biosynthesis in Komagataella phaffii GS115
Subsystem of P. pastoris model iMT1026 v3 (ymorningrock/ferulic-acid-tolerance), a genome-scale metabolic model of Komagataella phaffii GS115. It holds 15 reactions and 14 genes.

1. 2-dehydropantoate 2-reductase, mitochondrial (DPRm), EC 1.1.1.169
   H+ + NADPH + 2-Dehydropantoate → NADP + (R)-Pantoate  (mitochondria)
   Genes: PAS_chr1-1_0432

2. poylamine oxidase (POLYAO2), EC 1.5.3.11
   H2O + Oxygen + N1-Acetylspermine → H2O2 + 3-Aminopropanal + N1-Acetylspermidine  (cytosol)
   Genes: PAS_chr3_0922

3. polyamine oxidase (POLYAO), EC 1.5.3.11
   H2O + Oxygen + N1-Acetylspermidine → H2O2 + 3-Aminopropanal + N-Acetylputrescine  (cytosol)
   Genes: PAS_chr3_0922

4. aldehyde dehydrogenase (3-aminopropanal, NAD) (ALDD22x), EC 1.2.1.3
   H2O + NAD+ + 3-Aminopropanal → 2 H+ + NADH + beta-Alanine  (cytosol)
   Genes: PAS_chr2-1_0453

5. pantothenate synthase (PANTS), EC 6.3.2.1
   ATP + beta-Alanine + (R)-Pantoate → Diphosphate + H+ + AMP + (R)-Pantothenate  (cytosol)
   Genes: PAS_chr1-4_0198

6. pantothenate kinase (PNTK), EC 2.7.1.33
   ATP + (R)-Pantothenate → H+ + ADP + D-4'-Phosphopantothenate  (cytosol)
   Genes: PAS_chr1-1_0324

7. phosphopantothenate-cysteine ligase (PPNCL2), EC 6.3.2.5
   CTP + L-Cysteine + D-4'-Phosphopantothenate → Diphosphate + H+ + CMP + N-((R)-4-Phosphopantothenoyl)-L-cysteine  (cytosol)
   Genes: PAS_chr2-2_0204

8. phosphopantothenoylcysteine decarboxylase (PPCDC), EC 4.1.1.36
   H+ + N-((R)-4-Phosphopantothenoyl)-L-cysteine → CO2 + Pantetheine 4'-phosphate  (cytosol)
   Genes: PAS_chr2-1_0871 or PAS_chr3_1031

9. pantetheine-phosphate adenylyltransferase (PTPATi), EC 3.6.1.9
   H+ + ATP + Pantetheine 4'-phosphate → Diphosphate + Dephospho-CoA  (cytosol)
   Genes: PAS_chr4_0023

10. dephospho-CoA kinase (DPCOAK), EC 2.7.1.24
   ATP + Dephospho-CoA → H+ + ADP + CoA  (cytosol)
   Genes: PAS_chr4_0477

11. biotin synthase (BTSr), EC 2.8.1.6
   Dethiobiotin + Sulfur ⇌ 2 H+ + Biotin  (cytosol)
   Genes: PAS_chr1-3_0052

12. biotin-[acetyl-CoA-carboxylase] ligase (BACCL), EC 6.2.1.11, 6.3.4.9, 6.3.4.10, 6.3.4.11
   H+ + ATP + Biotin → Diphosphate + Biotinyl-5'-AMP  (cytosol)
   Genes: PAS_chr3_0569

13. 3-methyl-2-oxobutanoate hydroxymethyltransferase (MOHMT), EC 2.1.2.11
   H2O + 5,10-Methylenetetrahydrofolate + 3-Methyl-2-oxobutanoate → Tetrahydrofolate + 2-Dehydropantoate  (cytosol)
   Genes: PAS_chr3_1012

14. 2-dehydropantoate 2-reductase (DPR), EC 1.1.1.169
   H+ + NADPH + 2-Dehydropantoate → NADP + (R)-Pantoate  (cytosol)
   Genes: PAS_chr4_0968

15. poylamine oxidase (POLYAO3), EC 1.5.3.16
   H2O + Oxygen + Spermine → H2O2 + 3-Aminopropanal + Spermidine  (cytosol)
   Genes: PAS_chr3_0922